28091.9 (emmamglass/ProbioticsAndWomensHealth): Methane metabolism
Organism: Neisseria weaveri
9 reactions and 9 genes.
The model file names no subsystems; reactions are grouped by the subsystem or pathway that their identifiers have in BiGG, VMH, KEGG or MetaCyc, so a group may be only a fragment of its pathway.
Gene identifiers with a prefix, such as has:Halsa_2209, appear to be sequence matches in KEGG and can belong to other species.

1. rxn07849 (rxn07849_c), EC 1.2.99.5
   Formylmethanofuran + H2O ⇌ Formate + Methanofuran  (cytosol)
   Genes: has:Halsa_2209 or mmet:MCMEM_1320

2. S-FORMYLGLUTATHIONE-HYDROLASE-RXN (rxn38706_c), EC 3.1.2.12
   S-Formylglutathione + H2O ⇌ GSH + Formate + H+  (cytosol)
   Genes: nwe:SAMEA3174300_0945

3. Formate dehydrogenase (NADP+) (rxn33750_c), EC 1.17.1.10, 1.2.1.43
   NADP + Formate → NADPH + CO2  (cytosol)
   Genes: gme:Gmet_3022

4. Fructose-Bisphosphate Aldolase, Putative (rxn31335_c), EC 4.1.2.13
   Glyceraldehyde3-phosphate + Glycerone-phosphate ⇌ D-fructose-1,6-bisphosphate  (cytosol)
   Genes: nwe:SAMEA3174300_1780

5. Fructose-1,6-Bisphosphatase, Putative / D-Fructose-1,6-Bisphosphate 1-Phosphohydrolase, Putative / Fbpase, Putative (rxn31218_c), EC 3.1.3.11
   D-fructose-1,6-bisphosphate + H2O ⇌ D-fructose-6-phosphate + Phosphate  (cytosol)
   Genes: nwe:SAMEA3174300_0536

6. L-glutamate:coenzyme F420-0 ligase (GDP-forming) (rxn16236_c), EC 6.3.2.31
   10-[(2S,3S,4R)-5-{[(1S)-1-carboxylatoethyl phosphonato]oxy}-2,3,4-trihydroxypentyl]-8-hydroxy- 2,4-dioxo-2H,3H,4H,10H-pyrimido[4,5-b]quinolin-3-ide + L-Glutamate + GTP → Coenzyme F420-1 + Phosphate + GDP + H+  (cytosol)
   Genes: src:M271_29475

7. L-glutamate:coenzyme F420-1 ligase (GDP-forming) (rxn16237_c), EC 6.3.2.34
   Coenzyme F420-1 + L-Glutamate + GTP → Coenzyme F420 + Phosphate + GDP + H+  (cytosol)
   Genes: src:M271_29475

8. Methylamine:L-glutamate N-methyltransferase (rxn01160_c), EC 2.1.1.21
   Methanamine + L-Glutamate ⇌ N-Methyl-L-glutamate + NH3  (cytosol)
   Genes: gah:GAH_01669

9. 5,10-methylenetetrahydromethanopterin:glycine hydroxymethyltransferase (rxn15964_c), EC 2.1.2.-, 2.1.2.1
   H4MPT + L-Serine ⇌ 5,10-Methylenetetrahydromethanopterin + H2O + Glycine  (cytosol)
   Genes: nwe:SAMEA3174300_1075